genome2 (anttonalberdi/metadeep): genome-scale metabolic model of an organism or community that the file does not name
File genome2.sbml in the GitHub repository anttonalberdi/metadeep.

The model has 1011 reactions, 1290 metabolites and 601 genes. Metabolites by compartment: cytosol 1247, extracellular 43.
The model file names no subsystems; reactions are grouped by the subsystem or pathway that their identifiers have in BiGG, VMH, KEGG or MetaCyc, so a group may be only a fragment of its pathway.

Subsystems (reactions, genes):
- Reactions with no subsystem: 314, 238
- Transport: 37, 23
- tRNA charging: 21, 22
- Purine metabolism: 14, 21
- superpathway of chorismate metabolism: 13, 12
- superpathway of purine nucleotides de novo biosynthesis II: 13, 12
- adenosylcobalamin biosynthesis II (aerobic): 12, 8
- homolactic fermentation: 11, 16
- aliphatic glucosinolate biosynthesis, side chain elongation cycle: 10, 0
- adenosylcobalamin biosynthesis I (anaerobic): 9, 7
- UDP-N-acetylmuramoyl-pentapeptide biosynthesis I (meso-diaminopimelate containing): 8, 9
- methylerythritol phosphate pathway I: 8, 8
- L-lysine biosynthesis VI: 7, 8
- L-isoleucine biosynthesis I (from threonine): 7, 8
- peptidoglycan biosynthesis II (staphylococci): 6, 5
- N10-formyl-tetrahydrofolate biosynthesis: 6, 5
- L-leucine biosynthesis: 6, 2
- UMP biosynthesis III: 6, 8
- purine ribonucleosides degradation: 6, 3
- Arg/N-end rule pathway (eukaryotic): 6, 3
- adenosylcobinamide-GDP biosynthesis from cobyrinate a,c-diamide: 6, 3
- Glucosinolate biosynthesis: 5, 2
- 5-aminoimidazole ribonucleotide biosynthesis I: 5, 6
- D-galactose degradation I (Leloir pathway): 5, 6
- dTDP-L-rhamnose biosynthesis: 5, 5
- folate polyglutamylation: 5, 3
- pentose phosphate pathway (non-oxidative branch): 5, 4
- chorismate biosynthesis from 3-dehydroquinate: 5, 7
- Ac/N-end rule pathway: 5, 2
- adenosylcobinamide-GDP salvage from cobinamide I: 5, 1
- adenosylcobalamin salvage from cobalamin: 5, 0
- D-fructuronate degradation: 4, 4
- S-adenosyl-L-methionine salvage I: 4, 3
- NADH repair (prokaryotes): 4, 1
- NADPH repair (prokaryotes): 4, 1
- gondoate biosynthesis (anaerobic): 4, 6
- glycogen biosynthesis I (from ADP-D-Glucose): 4, 8
- Pyrimidine metabolism: 4, 2
- L-valine biosynthesis: 4, 7
- CDP-diacylglycerol biosynthesis II: 4, 6
- CDP-diacylglycerol biosynthesis I: 4, 6
- L-glutamate degradation V (via hydroxyglutarate): 4, 7
- purine deoxyribonucleosides degradation I: 4, 2
- adenine and adenosine salvage III: 4, 3
- biotin-carboxyl carrier protein assembly: 4, 3
- L-proline biosynthesis I: 4, 3
- Porphyrin and chlorophyll metabolism: 4, 5
- coenzyme A biosynthesis I (prokaryotic): 4, 4
- peptidoglycan biosynthesis V (beta-lactam resistance): 4, 4
- molybdenum cofactor biosynthesis: 4, 2
- peptidoglycan biosynthesis III (mycobacteria): 3, 4
- D-erythronate degradation I: 3, 1
- L-arginine degradation IV (arginine decarboxylase/agmatine deiminase pathway): 3, 4
- D-threonate degradation: 3, 1
- L-arginine biosynthesis I (via L-ornithine): 3, 5
- O-antigen building blocks biosynthesis (E. coli): 3, 4
- gluconeogenesis I: 3, 3
- photorespiration: 3, 4
- superpathway of histidine, purine, and pyrimidine biosynthesis: 3, 4
- Starch and sucrose metabolism: 3, 2
- thiamine salvage II: 3, 3
- pyrimidine deoxyribonucleotides de novo biosynthesis II: 3, 1
- queuosine biosynthesis: 3, 3
- arsenic detoxification (yeast): 3, 0
- Glycine, serine and threonine metabolism: 3, 5
- L-methionine biosynthesis I: 3, 1
- mixed acid fermentation: 3, 3
- starch biosynthesis: 3, 3
- ppGpp biosynthesis: 3, 4
- superpathway of CDP-glucose-derived O-antigen building blocks biosynthesis: 3, 3
- peptido-conjugates in tissue regeneration biosynthesis: 3, 2
- starch degradation II: 3, 2
- superpathway of bacteriochlorophyll a biosynthesis: 3, 0
- pyridoxal 5'-phosphate salvage I: 3, 1
- xyloglucan degradation II (exoglucanase): 3, 1
- superpathway of purines degradation in plants: 3, 1
- superpathway of phospholipid biosynthesis I (bacteria): 3, 1
- aminopropanol phosphate biosynthesis II: 2, 1
- ammonia assimilation cycle III: 2, 3
- Alanine, aspartate and glutamate metabolism: 2, 0
- canavanine biosynthesis: 2, 2
- UDP-N-acetyl-beta-L-fucosamine biosynthesis: 2, 0
- bryostatin biosynthesis: 2, 1
- pederin biosynthesis: 2, 1
- glycerol-3-phosphate to cytochrome bo oxidase electron transfer: 2, 1
- pyruvate fermentation to butanoate: 2, 2
- nucleoside and nucleotide degradation (archaea): 2, 2
- superpathway of fatty acid biosynthesis initiation (E. coli): 2, 2
- glycerol degradation I: 2, 2
- polyisoprenoid biosynthesis (E. coli): 2, 2
- N6-L-threonylcarbamoyladenosine37-modified tRNA biosynthesis: 2, 2
- citrate lyase activation: 2, 2
- superpathway of hexuronide and hexuronate degradation: 2, 1
- poly(ribitol phosphate) wall teichoic acid biosynthesis I (B. subtilis): 2, 2
- L-histidine biosynthesis: 2, 3
- pyrimidine deoxyribonucleotides de novo biosynthesis III: 2, 2
- One carbon pool by folate: 2, 1
- citrate degradation: 2, 2
- 2'-deoxy-alpha-D-ribose 1-phosphate degradation: 2, 2
- pyrimidine deoxyribonucleosides degradation: 2, 3
- homofuraneol biosynthesis: 2, 0
- autoinducer AI-2 biosynthesis I: 2, 0
- ribose phosphorylation: 2, 2
- spermine and spermidine degradation I: 2, 1
- autoinducer AI-2 biosynthesis II (Vibrio): 2, 0
- Citrate cycle (TCA cycle): 2, 0
- L-arginine degradation V (arginine deiminase pathway): 2, 0
- Calvin-Benson-Bassham cycle: 2, 2
- 5-oxo-L-proline metabolism: 2, 1
- NAD de novo biosynthesis II (from tryptophan): 2, 3
- polyphosphate metabolism: 2, 3
- tRNA processing: 2, 1
- L-selenocysteine biosynthesis II (archaea and eukaryotes): 2, 2
- superpathway of acetate utilization and formation: 2, 2
- peptidoglycan biosynthesis IV (Enterococcus faecium): 2, 2
- glycogen degradation II: 2, 1
- tRNA-uridine 2-thiolation (bacteria): 2, 1
- dZTP biosynthesis: 2, 4
- guadinomine B biosynthesis: 2, 0
- peptidoglycan biosynthesis I (meso-diaminopimelate containing): 2, 2
- pyridine nucleotide cycling (plants): 2, 2
- UTP and CTP dephosphorylation I: 2, 1
- 4-amino-2-methyl-5-diphosphomethylpyrimidine biosynthesis: 2, 2
- cobalamin salvage (eukaryotic): 2, 0
- L-gulonate degradation: 1, 1
- superpathway of L-asparagine biosynthesis: 1, 1
- 4-hydroxy-4-methyl-L-glutamate biosynthesis: 1, 1
- gallate degradation II: 1, 1
- L-alanine degradation II (to D-lactate): 1, 2
- L-citrulline biosynthesis: 1, 1
- L-ornithine biosynthesis II: 1, 2
- Pentose and glucuronate interconversions: 1, 1
- flavin biosynthesis II (archaea): 1, 1
- creatinine degradation I: 1, 3
- butanol and isobutanol biosynthesis (engineered): 1, 2
- octane oxidation: 1, 2
- superpathway of pyridoxal 5'-phosphate biosynthesis and salvage: 1, 1
- colanic acid building blocks biosynthesis: 1, 1
- fatty acid beta-oxidation I: 1, 1
- beta-alanine biosynthesis II: 1, 1
- nitrate reduction IX (dissimilatory): 1, 1
- valproate beta-oxidation: 1, 1
- mycobactin biosynthesis: 1, 1
- spermidine biosynthesis I: 1, 1
- L-lysine biosynthesis IV: 1, 1
- pyrimidine ribonucleosides salvage I: 1, 1
- spermidine biosynthesis II: 1, 1
- norspermidine biosynthesis: 1, 1
- Benzoate degradation: 1, 1
- enterobacterial common antigen biosynthesis: 1, 1
- GDP-D-perosamine biosynthesis: 1, 1
- tetrahydrofolate biosynthesis II: 1, 1
- trehalose biosynthesis IV: 1, 1
- poly(3-O-beta-D-glucopyranosyl-N-acetylgalactosamine 1-phosphate) wall teichoic acid biosynthesis: 1, 1
- poly(glycerol phosphate) wall teichoic acid biosynthesis: 1, 1
- poly(ribitol phosphate) wall teichoic acid biosynthesis II (S. aureus): 1, 1
- thiamine diphosphate biosynthesis II (Bacillus): 1, 2
- thiamine diphosphate biosynthesis I (E. coli): 1, 2
- anaerobic aromatic compound degradation (Thauera aromatica): 1, 2
- protein N-glycosylation (Haloferax volcanii): 1, 1
- protein O-mannosylation I (yeast): 1, 1
- stachyose degradation: 1, 1
- purine nucleobases degradation I (anaerobic): 1, 6
- L-selenocysteine biosynthesis I (bacteria): 1, 1
- melibiose degradation: 1, 1
- phosphopantothenate biosynthesis I: 1, 1
- L-histidine degradation V: 1, 2
- oxygenic photosynthesis: 1, 1
- L-glutamate biosynthesis IV: 1, 1
- phosphinothricin tripeptide biosynthesis: 1, 1
- methylerythritol phosphate pathway II: 1, 1
- D-Alanine metabolism: 1, 1
- reductive TCA cycle II: 1, 1
- pyruvate fermentation to hexanol (engineered): 1, 1
- bile acids degradation: 1, 1
- acetoacetate degradation (to acetyl CoA): 1, 1
- glycocholate metabolism (bacteria): 1, 1
- pyrimidine nucleobases salvage I: 1, 1
- 4-oxopentanoate degradation: 1, 1
- pyrimidine ribonucleosides salvage II: 1, 2
- Propanoate metabolism: 1, 2
- L-asparagine biosynthesis II: 1, 1
- fructosyllysine and glucosyllysine metabolism: 1, 0
- L-alanine degradation I: 1, 1
- Pyruvate metabolism: 1, 0
- L-phenylalanine degradation I (aerobic): 1, 1
- glycine betaine degradation I: 1, 0
- putrescine degradation III: 1, 1
- thioredoxin pathway: 1, 2
- L-phenylalanine degradation V: 1, 1
- Glycolysis / Gluconeogenesis: 1, 0
- alliin metabolism: 1, 0
- superpathway of (R,R)-butanediol biosynthesis: 1, 0
- D-galactarate degradation I: 1, 1
- lincomycin A biosynthesis: 1, 0
- L-lysine biosynthesis III: 1, 0
- arsenic detoxification (mammals): 1, 0
- Phenylalanine metabolism: 1, 0
- S-(2-succinyl)-L-cysteine degradation: 1, 0
- palmitate biosynthesis I (type I fatty acid synthase): 1, 1
- starch degradation III: 1, 2
- petrobactin biosynthesis: 1, 1
- acyl carrier protein metabolism: 1, 1
- glycogen biosynthesis II (from UDP-D-Glucose): 1, 2
- jadomycin biosynthesis: 1, 2
- glycogen biosynthesis III (from alpha-maltose 1-phosphate): 1, 2
- reductive acetyl coenzyme A pathway I (homoacetogenic bacteria): 1, 1
- protocatechuate degradation II (ortho-cleavage pathway): 1, 1
- L-cysteine biosynthesis II (tRNA-dependent): 1, 1
- methylgallate degradation: 1, 3
- GDP-D-glycero-alpha-D-manno-heptose biosynthesis: 1, 1
- superpathway of fatty acid biosynthesis II (plant): 1, 1
- L-asparagine degradation I: 1, 1
- uracil degradation I (reductive): 1, 2
- C4 photosynthetic carbon assimilation cycle, NADP-ME type: 1, 1
- thymine degradation: 1, 2
- superpathway of pyrimidine ribonucleosides salvage: 1, 2
- pyrimidine deoxyribonucleotide phosphorylation: 1, 2
- heterolactic fermentation: 1, 1
- L-glutamate biosynthesis III: 1, 2
- fructoselysine and psicoselysine degradation: 1, 1
- two-component alkanesulfonate monooxygenase: 1, 1
- L-threonine degradation I: 1, 1
- L-threonine degradation V: 1, 2
- heptaprenyl diphosphate biosynthesis: 1, 1
- arsenate detoxification I: 1, 1
- superpathway of glycol metabolism and degradation: 1, 0
- peptidoglycan maturation (meso-diaminopimelate containing): 1, 2
- succinoglycan biosynthesis: 1, 1
- L-cysteine biosynthesis IX (Trichomonas vaginalis): 1, 2
- Glyoxylate and dicarboxylate metabolism: 1, 1
- hydrogen oxidation III (anaerobic, NADP): 1, 2
- aerobic respiration I (cytochrome c): 1, 4
- D-malate degradation: 1, 1
- phospholipid remodeling (phosphatidylethanolamine, yeast): 1, 1
- superpathway of methylglyoxal degradation: 1, 2
- anandamide biosynthesis I: 1, 1
- 2-chloroacrylate degradation I: 1, 1
- D-serine metabolism: 1, 0
- leukotriene biosynthesis: 1, 2
- thiamine diphosphate biosynthesis III (Staphylococcus): 1, 1
- gliotoxin biosynthesis: 1, 2
- starch degradation V: 1, 1
- glycerophosphodiester degradation: 1, 1
- sucrose biosynthesis II: 1, 1
- thiamine salvage III: 1, 1
- adenine and adenosine salvage I: 1, 2
- L-alanine biosynthesis III: 1, 2
- glycogen degradation I: 1, 1
- glycine biosynthesis II: 1, 2
- anhydromuropeptides recycling II: 1, 6
- methanogenesis from H2 and CO2: 1, 1
- thiazole component of thiamine diphosphate biosynthesis I: 1, 2
- thiazole biosynthesis I (facultative anaerobic bacteria): 1, 0
- trehalose biosynthesis V: 1, 1
- pyrimidine deoxyribonucleotides biosynthesis from CTP: 1, 2
- superpathway of NAD biosynthesis in eukaryotes: 1, 1
- thiazole biosynthesis II (aerobic bacteria): 1, 0
- glycerol-3-phosphate shuttle: 1, 0
- nickel cofactor biosynthesis: 1, 1
- 2-methyladeninyl adenosylcobamide biosynthesis from adenosylcobinamide-GDP: 1, 1
- biotin biosynthesis II: 1, 1
- biotin biosynthesis I: 1, 1
- benzimidazolyl adenosylcobamide biosynthesis from adenosylcobinamide-GDP: 1, 1
- L-lysine biosynthesis I: 1, 3
- adeninyl adenosylcobamide biosynthesis from adenosylcobinamide-GDP: 1, 1
- 5-methoxybenzimidazolyl adenosylcobamide biosynthesis from adenosylcobinamide-GDP: 1, 1
- 5-methoxy-6-methylbenzimidazolyl adenosylcobamide biosynthesis from adenosylcobinamide-GDP: 1, 1
- superpathway of L-threonine metabolism: 1, 1
- UREA CYCLE: 1, 0
- L-arginine biosynthesis III (via N-acetyl-L-citrulline): 1, 3
- 5-methylbenzimidazolyl adenosylcobamide biosynthesis from adenosylcobinamide-GDP: 1, 1
- superpathway of adenosylcobalamin salvage from cobinamide I: 1, 1
- protein SAMPylation and SAMP-mediated thiolation: 1, 1
- 5-hydroxybenzimidazolyl adenosylcobamide biosynthesis from adenosylcobinamide-GDP: 1, 1
- L-homoserine biosynthesis: 1, 1
- sucrose degradation V (sucrose alpha-glucosidase): 1, 1
- assimilatory sulfate reduction II: 1, 1
- tRNA methylation (yeast): 1, 1
- nitrate reduction II (assimilatory): 1, 1
- superpathway of coenzyme A biosynthesis III (mammals): 1, 1
- NAD phosphorylation and dephosphorylation: 1, 1
- superpathway of guanine and guanosine salvage: 1, 1
- Nicotinate and nicotinamide metabolism: 1, 1
- 5'-deoxyadenosine degradation II: 1, 1
- S-methyl-5'-thioadenosine degradation I: 1, 1
- purine nucleotides degradation II (aerobic): 1, 1
- lipoprotein posttranslational modification: 1, 2
- glycine biosynthesis IV: 1, 2
- geranylgeranyl diphosphate biosynthesis: 1, 1
- felinine and 3-methyl-3-sulfanylbutan-1-ol biosynthesis: 1, 0
- (aminomethyl)phosphonate degradation: 1, 1
- ATP biosynthesis: 1, 2
- glutathione-mediated detoxification II: 1, 2
- glutathione-mediated detoxification I: 1, 0
- 4,4'-diapolycopenedioate biosynthesis: 1, 1
- arsenate detoxification I (glutaredoxin): 1, 1
- indole-3-acetate biosynthesis V (bacteria and fungi): 1, 1
- cis-zeatin biosynthesis: 1, 1
- cardiolipin biosynthesis II: 1, 1
- L-threonine biosynthesis: 1, 2
- trehalose degradation VI (periplasmic): 1, 1
- superpathway of L-cysteine biosynthesis (fungi): 1, 2
- superpathway of seleno-compound metabolism: 1, 2
- nicotinate degradation III: 1, 2
- NAD salvage pathway II (PNC IV cycle): 1, 1
- L-isoleucine biosynthesis II: 1, 2
- glycolysis IV (plant cytosol): 1, 3
- pentose phosphate pathway (non-oxidative branch) II: 1, 3
- S-(6-hydroxy-4-methylhexan-4-yl)-L-cysteinylglycine degradation: 1, 2
- nitrogen fixation I (ferredoxin): 1, 1
- pentose phosphate pathway (oxidative branch) I: 1, 1
- oxidized GTP and dGTP detoxification: 1, 1
- Aminobenzoate degradation: 1, 1
- glutaminyl-tRNAgln biosynthesis via transamidation: 1, 1
- L-alanine degradation IV: 1, 1